palmitoleate biosynthesis I (from (5Z)-dodec-5-enoate) in an organism or community that the file does not name
Subsystem of Generated from BioCyc Pathway/Genome Database (djinnome/ypes214092cyc), a genome-scale metabolic model of an organism or community that the file does not name. It holds 9 reactions and 6 genes.

reaction | equation | compartment | EC | gene rule | PMID
RXN-10654 | a (5Z)-dodec-5-enoyl-[acp] + a malonyl-[acp] + H+ -> a 3-oxo-cis-Delta7-tetradecenoyl-[acp] + a holo-[acyl-carrier protein] + CO2 | CCO-CYTOSOL | 2.3.1.41 | (YPO1455) or (YPO1597) or (YPO1601) or (YPO2757) | -
RXN-10655 | a 3-oxo-cis-Delta7-tetradecenoyl-[acp] + NADPH + H+ -> a (3R)-3-hydroxy cis Delta7-tetradecenoyl-[acp] + NADP+ | CCO-CYTOSOL | 1.1.1.100 | YPO1599 | -
RXN-10656 | a (3R)-3-hydroxy cis Delta7-tetradecenoyl-[acp] -> a trans-Delta3-cis-Delta7-tetradecenoyl-[acp] + H2O | CCO-CYTOSOL | 4.2.1.59 | - | -
RXN-10657 | a trans-Delta3-cis-Delta7-tetradecenoyl-[acp] + NADH + H+ -> a cis-Delta7-tetradecenoyl-[acp] + NAD+ | CCO-CYTOSOL | 1.3.1.9 | - | -
RXN-10658 | a cis-Delta7-tetradecenoyl-[acp] + a malonyl-[acp] + H+ -> a 3-oxo-cis-Delta9-hexadecenoyl-[acp] + a holo-[acyl-carrier protein] + CO2 | CCO-CYTOSOL | 2.3.1.41 | (YPO1455) or (YPO1597) or (YPO1601) or (YPO2757) | -
RXN-10659 | a 3-oxo-cis-Delta9-hexadecenoyl-[acp] + NADPH + H+ -> a (3R)-3-hydroxy cis Delta9-hexadecenoyl-[acp] + NADP+ | CCO-CYTOSOL | 1.1.1.100 | (YPO1599) or (YPO1456) | -
RXN-10660 | a (3R)-3-hydroxy cis Delta9-hexadecenoyl-[acp] -> a trans-Delta3-cis-Delta9-hexadecenoyl-[acp] + H2O | CCO-CYTOSOL | 4.2.1.59 | - | -
RXN-10661 | a trans-Delta3-cis-Delta9-hexadecenoyl-[acp] + NADH + H+ -> a palmitoleoyl-[acp] + NAD+ | CCO-CYTOSOL | 1.3.1.9 | - | -
RXN-9550 | a palmitoleoyl-[acp] + H2O -> palmitoleate + a holo-[acyl-carrier protein] + H+ | CCO-CYTOSOL | 3.1.2.14 | - | -